Pyruvate metabolism in Blautia gnavus ERR1203926
Subsystem of AGORA2 Blautia gnavus ERR1203926, a genome-scale metabolic model of Blautia gnavus ERR1203926, version 2.01. It holds 20 reactions and 23 genes.

reaction | equation | compartment | EC | gene rule | PMID
AACGLYDH: aldehyde dehydrogenase (aminoacetaldehyde, nad[c]) | Aminoacetaldehyde + H2O + NAD+ <=> Glycine + 2 H+ + NADH | cytosol | 1.2.1.3 | ERR1203926.contigs.RAST.CDS.2968 or ERR1203926.contigs.RAST.CDS.705 | -
ACALD: acetaldehyde dehydrogenase (acetylating) | Acetaldehyde + CoA + NAD+ <=> Acetyl-CoA + H+ + NADH | cytosol | 1.2.1.10 | ERR1203926.contigs.RAST.CDS.1590 | -
ACCOACL: Acetyl-CoA:carbon-dioxide ligase (ADP-forming) | Acetyl-CoA + Carboxybiotin-carboxyl-carrier protein => Holocarboxylase (biotin covalent bound to Lys residue of apoC) + Malonyl-CoA | cytosol | 6.4.1.2 | (ERR1203926.contigs.RAST.CDS.396 or ERR1203926.contigs.RAST.CDS.596) and ERR1203926.contigs.RAST.CDS.596 | -
POR4: Pyruvate-flavodoxin oxidoreductase (EC 1.2.7.-) | Acetyl-CoA + CO2 + Reduced ferredoxin <=> CoA + Oxidized ferredoxin + H+ + Pyruvate | cytosol | 1.2.7.1 | ERR1203926.contigs.RAST.CDS.2797 | -
LDH_D: D-Lactate Dehydrogenase | D-lactate + NAD+ <=> H+ + NADH + Pyruvate | cytosol | 1.1.1.28 | ERR1203926.contigs.RAST.CDS.2054 | -
PFL: pyruvate formate lyase | CoA + Pyruvate => Acetyl-CoA + Formate | cytosol | 2.3.1.54 | (ERR1203926.contigs.RAST.CDS.1138 or ERR1203926.contigs.RAST.CDS.1855) or (ERR1203926.contigs.RAST.CDS.1854 or ERR1203926.contigs.RAST.CDS.1137) | -
PTAr: phosphotransacetylase | Acetyl-CoA + phosphate <=> Acetyl phosphate + CoA | cytosol | 2.3.1.8 | ERR1203926.contigs.RAST.CDS.3215 | -
ACKr: acetate kinase | Acetate + ATP <=> Acetyl phosphate + ADP | cytosol | 2.7.2.1 | ERR1203926.contigs.RAST.CDS.3214 | -
ACYP_2: acylphosphatase (2) | Acetyl phosphate + H2O => Acetate + H+ + phosphate | cytosol | 3.6.1.7 | ERR1203926.contigs.RAST.CDS.808 | -
ALCD19: alcohol dehydrogenase (glycerol) | D-Glyceraldehyde + H+ + NADH <=> Glycerol + NAD+ | cytosol | 1.1.1.1 | ERR1203926.contigs.RAST.CDS.2969 or ERR1203926.contigs.RAST.CDS.1590 | -
ALCD4: alcohol dehydrogenase (butanol) | butanol + NAD+ <=> Butanal + H+ + NADH | cytosol | 1.1.1.- | ERR1203926.contigs.RAST.CDS.2133 and unknown gene | -
L_LACD: L-Lactate dehydrogenase, irreversible | 2 Ferricytochrome c + L-lactate => 2 Ferrocytochrome C + 2 H+ + Pyruvate | cytosol | - | ERR1203926.contigs.RAST.CDS.2270 or ERR1203926.contigs.RAST.CDS.1961 | -
L_LACD2: L-Lactate dehydrogenase (ubiquinone) | L-lactate + Ubiquinone-8 => Pyruvate + Ubiquinol-8 | cytosol | 1.1.2.3 | ERR1203926.contigs.RAST.CDS.1961 or ERR1203926.contigs.RAST.CDS.2270 | -
L_LACD3: L-Lactate dehydrogenase (menaquinone) | L-lactate + Menaquinone 8 => Menaquinol 8 + Pyruvate | cytosol | 1.1.2.3 | ERR1203926.contigs.RAST.CDS.2270 or ERR1203926.contigs.RAST.CDS.1961 | -
ME2: Malic Enzyme (NADP) | L-malate + NADP+ => CO2 + NADPH + Pyruvate | cytosol | 1.1.1.40 | ERR1203926.contigs.RAST.CDS.1408 | -
MGSA: Methylglyoxal Synthase | Dihydroxyacetone phosphate => methylglyoxal + phosphate | cytosol | 4.2.3.3 | ERR1203926.contigs.RAST.CDS.2604 or ERR1203926.contigs.RAST.CDS.3107 | -
LGTHL: Lactoylglutathione Lyase | Reduced glutathione + methylglyoxal => (R)-S-lactoylglutathionate(1-) | cytosol | 4.4.1.5 | ERR1203926.contigs.RAST.CDS.1800 | -
GLYOX: Hydroxyacylglutathione Hydrolase | H2O + (R)-S-lactoylglutathionate(1-) => Reduced glutathione + H+ + D-lactate | cytosol | 3.1.2.6 | ERR1203926.contigs.RAST.CDS.2848 | -
D_LACD: D-Lactate dehydrogenase irreversible | 2 Ferricytochrome c + D-lactate => 2 Ferrocytochrome C + 2 H+ + Pyruvate | cytosol | 1.1.2.4, 1.1.2.5 | ERR1203926.contigs.RAST.CDS.2054 | -
LDH_D2: D-lactate dehydrogenase | D-lactate + Ubiquinone-8 => Pyruvate + Ubiquinol-8 | cytosol | 1.1.2.4 | ERR1203926.contigs.RAST.CDS.2054 | -

Genes: ERR1203926.contigs.RAST.CDS.2968, ERR1203926.contigs.RAST.CDS.705, ERR1203926.contigs.RAST.CDS.1590, ERR1203926.contigs.RAST.CDS.396, ERR1203926.contigs.RAST.CDS.596, ERR1203926.contigs.RAST.CDS.3214, ERR1203926.contigs.RAST.CDS.808, ERR1203926.contigs.RAST.CDS.2969, ERR1203926.contigs.RAST.CDS.2133, ERR1203926.contigs.RAST.CDS.2054, ERR1203926.contigs.RAST.CDS.2848, ERR1203926.contigs.RAST.CDS.1800, ERR1203926.contigs.RAST.CDS.2270, ERR1203926.contigs.RAST.CDS.1961, ERR1203926.contigs.RAST.CDS.1408, ERR1203926.contigs.RAST.CDS.2604, ERR1203926.contigs.RAST.CDS.3107, ERR1203926.contigs.RAST.CDS.1138, ERR1203926.contigs.RAST.CDS.1855, ERR1203926.contigs.RAST.CDS.1854, ERR1203926.contigs.RAST.CDS.1137, ERR1203926.contigs.RAST.CDS.2797, ERR1203926.contigs.RAST.CDS.3215